Cardiolipin Biosynthesis CL(a-13:0/a-25:0/a-21:0/i-24:0) (SMP0045023, PW045927)

Organism: Homo sapiens
Category: Disease

Summary:
Cardiolipin (CL) is an important component of the inner mitochondrial membrane where it constitutes about 20% of the total lipid composition. It is essential for the optimal function of numerous enzymes that are involved in mitochondrial energy metabolism. (Wikipedia) Cardiolipin biosynthesis occurs mainly in the mitochondria, but there also exists an alternative synthesis route for CDP-diacylglycerol that takes place in the endoplasmic reticulum. This second route may supplement this pathway. All membrane-localized enzymes are coloured dark green in the image. First, dihydroxyacetone phosphate (or glycerone phosphate) from glycolysis is used by the cytosolic enzyme glycerol-3-phosphate dehydrogenase [NAD(+)] to synthesize sn-glycerol 3-phosphate. Second, the mitochondrial outer membrane enzyme glycerol-3-phosphate acyltransferase esterifies an acyl-group to the sn-1 position of sn-glycerol 3-phosphate to form 1-acyl-sn-glycerol 3-phosphate (lysophosphatidic acid or LPA). Third, the enzyme 1-acyl-sn-glycerol-3-phosphate acyltransferase converts LPA into phosphatidic acid (PA or 1,2-diacyl-sn-glycerol 3-phosphate) by esterifying an acyl-group to the sn-2 position of the glycerol backbone. PA is then transferred to the inner mitochondrial membrane to continue cardiolipin synthesis. Fourth, magnesium-dependent phosphatidate cytidylyltransferase catalyzes the conversion of PA into CDP-diacylglycerol. Fifth, CDP-diacylglycerol--glycerol-3-phosphate 3-phosphatidyltransferase synthesizes phosphatidylglycerophosphate (PGP). Sixth, phosphatidylglycerophosphatase and protein-tyrosine phosphatase dephosphorylates PGP to form phosphatidylglycerol (PG). Last, cardiolipin synthase catalyzes the synthesis of cardiolipin by transferring a phosphatidyl group from a second CDP-diacylglycerol to PG. It requires a divalent metal cation cofactor. Newly synthesized cardiolipins undergo remodeling, a process carried out by the enzyme tafazzin. A mutated tafazzin gene disrupts this post-synthetic remodeling and causes Barth syndrome (BTHS), an X-linked human disease (PMID: 16973164). BTHS patients seem to lack acyl specificity and consequently, many potential cardiolipin species can exist (PMID: 16226238).

Proteins:
Phosphatidate cytidylyltransferase 2 (CDS2, O95674); Cardiolipin synthase (CRLS1, Q9UJA2); CDP-diacylglycerol--glycerol-3-phosphate 3-phosphatidyltransferase, mitochondrial (PGS1, Q32NB8); Glycerol-3-phosphate acyltransferase 1, mitochondrial (GPAM, Q9HCL2); Glycerol-3-phosphate dehydrogenase [NAD(+)], cytoplasmic (GPD1, P21695); Phosphatidylglycerophosphatase and protein-tyrosine phosphatase 1 (PTPMT1, Q8WUK0); 1-acyl-sn-glycerol-3-phosphate acyltransferase epsilon (AGPAT5, Q9NUQ2)

Metabolites:
Anteisopentacosanoyl-CoA; Anteisotridecanoyl-CoA; CDP-DG(a-13:0/a-25:0); CDP-DG(a-21:0/i-24:0); CL(a-13:0/a-25:0/a-21:0/i-24:0); Coenzyme A; Cytidine monophosphate; Cytidine triphosphate; Dihydroxyacetone phosphate; Glycerol 3-phosphate; Hydrogen Ion; LPA(a-13:0/0:0); NAD; NADH; PA(a-13:0/a-25:0); PG(a-13:0/a-25:0); PGP(a-13:0/a-25:0); Phosphate; Pyrophosphate; Water

Reactions:
1. NADH + Dihydroxyacetone phosphate + Hydrogen Ion => NAD + Glycerol 3-phosphate; catalysed by Glycerol-3-phosphate dehydrogenase [NAD(+)], cytoplasmic (GPD1)
2. Anteisotridecanoyl-CoA + Glycerol 3-phosphate => Coenzyme A + LPA(a-13:0/0:0); catalysed by Glycerol-3-phosphate acyltransferase 1, mitochondrial (GPAM)
3. Anteisopentacosanoyl-CoA + LPA(a-13:0/0:0) => Coenzyme A + PA(a-13:0/a-25:0); catalysed by 1-acyl-sn-glycerol-3-phosphate acyltransferase epsilon (AGPAT5)
4. Cytidine triphosphate + PA(a-13:0/a-25:0) => CDP-DG(a-13:0/a-25:0) + Pyrophosphate; catalysed by Phosphatidate cytidylyltransferase 2 (CDS2); EC 2.7.7.41
5. CDP-DG(a-13:0/a-25:0) + Glycerol 3-phosphate => PGP(a-13:0/a-25:0) + Cytidine monophosphate; catalysed by CDP-diacylglycerol--glycerol-3-phosphate 3-phosphatidyltransferase, mitochondrial (PGS1); EC 2.7.8.5
6. PGP(a-13:0/a-25:0) + Water => PG(a-13:0/a-25:0) + Phosphate; catalysed by Phosphatidylglycerophosphatase and protein-tyrosine phosphatase 1 (PTPMT1)
7. PG(a-13:0/a-25:0) + CDP-DG(a-21:0/i-24:0) => Cytidine monophosphate + CL(a-13:0/a-25:0/a-21:0/i-24:0); catalysed by Cardiolipin synthase (CRLS1)

Linked pathways:
Glycolysis via Dihydroxyacetone phosphate

References:
PMID 16678169, PMID 21173190, PMID 22409430, PMID 18238778, PMID 16460752, PMID 24549054, PMID 7772607, PMID 14702039, PMID 17974005